Amino sugar and nucleotide sugar metabolism in Gardnerella vaginalis
Subsystem of 2702.487 (emmamglass/bacterialvaginosis_interactions), a genome-scale metabolic model of Gardnerella vaginalis. It holds 8 reactions and 6 genes.
The model file names no subsystems; reactions are grouped by the subsystem or pathway that their identifiers have in BiGG, VMH, KEGG or MetaCyc, so a group may be only a fragment of its pathway.
Gene identifiers with a prefix, such as gva:HMPREF0424_1148, appear to be sequence matches in KEGG and can belong to other species.

- D-Glucosamine phosphate ⇌ D-Glucosamine1-phosphate in the cytosol. Phosphoglucosamine Mutase (EC 5.4.2.10), encoded by gva:HMPREF0424_1148.
- Acetyl-CoA + D-Glucosamine1-phosphate → CoA + H+ + N-Acetyl-D-glucosamine1-phosphate in the cytosol. Glucosamine-1-Phosphate N-Acetyltransferase (EC 2.3.1.157), encoded by gva:HMPREF0424_1013.
- N-Acetyl-D-glucosamine1-phosphate + UTP ⇌ PPi + UDP-N-acetylglucosamine in the cytosol. Udp-N-Acetylglucosamine Diphosphorylase (EC 2.7.7.23), encoded by gva:HMPREF0424_1013.
- UDP-N-acetylglucosamine + Phosphoenolpyruvate → UDP-N-acetylglucosamine enolpyruvate + Phosphate in the cytosol. Phosphoenolpyruvate:Udp-N-Acetyl-D-Glucosamine 1-Carboxyvinyl-Transferase (EC 2.5.1.7), encoded by bcv:Bcav_3260 or gva:HMPREF0424_0206.
- NADP + UDP-MurNAc ⇌ NADPH + H+ + UDP-N-acetylglucosamine enolpyruvate in the cytosol. UDP-N-acetylmuramate:NADP+ oxidoreductase (EC 1.1.1.158, 1.3.1.98), encoded by gva:HMPREF0424_0240.
- UDP-MurNAc + NAD ⇌ NADH + H+ + UDP-N-acetylglucosamine enolpyruvate in the cytosol. UDP-N-acetylmuramate:NADP+ oxidoreductase (EC 1.1.1.158, 1.3.1.98), encoded by gva:HMPREF0424_0240.
- UDP-N-acetylglucosamine ⇌ UDP-N-acetyl-D-mannosamine in the cytosol. UDP-N-acetyl-D-glucosamine 2-epimerase (EC 5.1.3.14), no gene assigned.
- Chitobiose + H2O ⇌ 2 N-Acetyl-beta-D-glucosamine in the cytosol. chitobiose N-acetylglucosaminohydrolase (EC 3.2.1.52), encoded by vig:BKP57_05100.

Genes: bcv:Bcav_3260, gva:HMPREF0424_0206, gva:HMPREF0424_1148, gva:HMPREF0424_0240, gva:HMPREF0424_1013, vig:BKP57_05100